A KEGG organism pathway
Organism: Burkholderia gladioli BSR3 (Prokaryotes > Bacteria > Betaproteobacteria > Burkholderia)
The steps and any description are KEGG's general ones. This genome's genes are matched to them by orthology.
Only part of this genome's gene assignments is listed here.

Genes:
  bgla_1g03290: DNA-directed RNA polymerase, alpha subunit [K03040; EC 2.7.7.6]
  bgla_1g02860: DNA-directed RNA polymerase, subunit beta-prime [K03046; EC 2.7.7.6]
  bgla_1g09140: DNA-directed RNA polymerase omega subunit [K03060; EC 2.7.7.6]

This pathway is RNA polymerase - Burkholderia gladioli BSR3.
KEGG pathway bgd03020
Class: Genetic Information Processing > Transcription
